iEco1345_Sakai (cslavenc/allofbiologyateth): Unassigned (part 2 of 2)
Organism: an organism or community that the file does not name
345 reactions and 48 genes.

164. D-Glucosamine exchange
   D-Glucosamine (m_gam_e_Extracellular) => D-Glucosamine (m_gam_e_Extracellular_boundary)  (extracellular)
   Genes: NONE

165. gamma-butyrobetaine exchange
   gamma-butyrobetaine (m_gbbtn_e_Extracellular) => gamma-butyrobetaine (m_gbbtn_e_Extracellular_boundary)  (extracellular)
   Genes: NONE

166. GDP exchange
   GDP (m_gdp_e_Extracellular) => GDP (m_gdp_e_Extracellular_boundary)  (extracellular)
   Genes: NONE

167. D-Gluconate exchange
   D-Gluconate (m_glcn_e_Extracellular) => D-Gluconate (m_glcn_e_Extracellular_boundary)  (extracellular)
   Genes: NONE

168. D-Glucarate exchange
   D-Glucarate (m_glcr_e_Extracellular) => D-Glucarate (m_glcr_e_Extracellular_boundary)  (extracellular)
   Genes: NONE

169. D-Glucuronate 1-phosphate exchange
   D-Glucuronate 1-phosphate (m_glcur1p_e_Extracellular) => D-Glucuronate 1-phosphate (m_glcur1p_e_Extracellular_boundary)  (extracellular)
   Genes: NONE

170. D-Glucuronate exchange
   D-Glucuronate (m_glcur_e_Extracellular) => D-Glucuronate (m_glcur_e_Extracellular_boundary)  (extracellular)
   Genes: NONE

171. D-Glucose exchange
   D-Glucose (m_glc_d_e_Extracellular) <=> D-Glucose (m_glc_d_e_Extracellular_boundary)  (extracellular)
   Genes: NONE

172. L-Glutamine exchange
   L-Glutamine (m_gln_l_e_Extracellular) => L-Glutamine (m_gln_l_e_Extracellular_boundary)  (extracellular)
   Genes: NONE

173. L-Glutamate exchange
   L-Glutamate (m_glu_l_e_Extracellular) => L-Glutamate (m_glu_l_e_Extracellular_boundary)  (extracellular)
   Genes: NONE

174. D-Glyceraldehyde exchange
   D-Glyceraldehyde (m_glyald_e_Extracellular) => D-Glyceraldehyde (m_glyald_e_Extracellular_boundary)  (extracellular)
   Genes: NONE

175. Glycine betaine exchange
   Glycine betaine (m_glyb_e_Extracellular) => Glycine betaine (m_glyb_e_Extracellular_boundary)  (extracellular)
   Genes: NONE

176. Glycerol 2-phosphate exchange
   Glycerol 2-phosphate (m_glyc2p_e_Extracellular) => Glycerol 2-phosphate (m_glyc2p_e_Extracellular_boundary)  (extracellular)
   Genes: NONE

177. Glycerol 3-phosphate exchange
   Glycerol 3-phosphate (m_glyc3p_e_Extracellular) => Glycerol 3-phosphate (m_glyc3p_e_Extracellular_boundary)  (extracellular)
   Genes: NONE

178. Glycolate exchange
   Glycolate (m_glyclt_e_Extracellular) => Glycolate (m_glyclt_e_Extracellular_boundary)  (extracellular)
   Genes: NONE

179. Glycerol exchange
   Glycerol (m_glyc_e_Extracellular) => Glycerol (m_glyc_e_Extracellular_boundary)  (extracellular)
   Genes: NONE

180. (R)-Glycerate exchange
   (R)-Glycerate (m_glyc_r_e_Extracellular) => (R)-Glycerate (m_glyc_r_e_Extracellular_boundary)  (extracellular)
   Genes: NONE

181. Glycine exchange
   Glycine (m_gly_e_Extracellular) => Glycine (m_gly_e_Extracellular_boundary)  (extracellular)
   Genes: NONE

182. GMP exchange
   GMP (m_gmp_e_Extracellular) => GMP (m_gmp_e_Extracellular_boundary)  (extracellular)
   Genes: NONE

183. Guanosine exchange
   Guanosine (m_gsn_e_Extracellular) => Guanosine (m_gsn_e_Extracellular_boundary)  (extracellular)
   Genes: NONE

184. Oxidized glutathione exchange
   Oxidized glutathione (m_gthox_e_Extracellular) => Oxidized glutathione (m_gthox_e_Extracellular_boundary)  (extracellular)
   Genes: NONE

185. Reduced glutathione exchange
   Reduced glutathione (m_gthrd_e_Extracellular) => Reduced glutathione (m_gthrd_e_Extracellular_boundary)  (extracellular)
   Genes: NONE

186. GTP exchange
   GTP (m_gtp_e_Extracellular) => GTP (m_gtp_e_Extracellular_boundary)  (extracellular)
   Genes: NONE

187. Guanine exchange
   Guanine (m_gua_e_Extracellular) => Guanine (m_gua_e_Extracellular_boundary)  (extracellular)
   Genes: NONE

188. Hydrogen peroxide exchange
   Hydrogen peroxide (m_h2o2_e_Extracellular) => Hydrogen peroxide (m_h2o2_e_Extracellular_boundary)  (extracellular)
   Genes: NONE

189. H2O exchange
   H2O (m_h2o_e_Extracellular) <=> H2O (m_h2o_e_Extracellular_boundary)  (extracellular)
   Genes: NONE

190. Hydrogen sulfide exchange
   Hydrogen sulfide (m_h2s_e_Extracellular) => Hydrogen sulfide (m_h2s_e_Extracellular_boundary)  (extracellular)
   Genes: NONE

191. H2 exchange
   H2 (m_h2_e_Extracellular) => H2 (m_h2_e_Extracellular_boundary)  (extracellular)
   Genes: NONE

192. hepta-acylated core oligosaccharide lipid A (E. coli) exchange
   hepta-acylated core oligosaccharide lipid A (E. coli) (m_hacolipa_e_Extracellular) => hepta-acylated core oligosaccharide lipid A (E. coli) (m_hacolipa_e_Extracellular_boundary)  (extracellular)
   Genes: NONE

193. hepta-acylated KDO(2)-lipid (A) exchange
   hepta-acylated KDO(2)-lipid (A) (m_halipa_e_Extracellular) => hepta-acylated KDO(2)-lipid (A) (m_halipa_e_Extracellular_boundary)  (extracellular)
   Genes: NONE

194. Hexadecanoate (n-C16:0) exchange
   Hexadecanoate (n-C16:0) (m_hdca_e_Extracellular) => Hexadecanoate (n-C16:0) (m_hdca_e_Extracellular_boundary)  (extracellular)
   Genes: NONE

195. hexadecenoate (n-C16:1) exchange
   Hexadecenoate (n-C16:1) (m_hdcea_e_Extracellular) => Hexadecenoate (n-C16:1) (m_hdcea_e_Extracellular_boundary)  (extracellular)
   Genes: NONE

196. Hg2+ exchange
   Hg2+ (m_hg2_e_Extracellular) => Hg2+ (m_hg2_e_Extracellular_boundary)  (extracellular)
   Genes: NONE

197. L-Histidine exchange
   L-Histidine (m_his_l_e_Extracellular) => L-Histidine (m_his_l_e_Extracellular_boundary)  (extracellular)
   Genes: NONE

198. L-Homoserine exchange
   L-Homoserine (m_hom_l_e_Extracellular) => L-Homoserine (m_hom_l_e_Extracellular_boundary)  (extracellular)
   Genes: NONE

199. Hypoxanthine exchange
   Hypoxanthine (m_hxan_e_Extracellular) => Hypoxanthine (m_hxan_e_Extracellular_boundary)  (extracellular)
   Genes: NONE

200. Hexanoate (n-C6:0) exchange
   Hexanoate (n-C6:0) (m_hxa_e_Extracellular) => Hexanoate (n-C6:0) (m_hxa_e_Extracellular_boundary)  (extracellular)
   Genes: NONE

201. H+ exchange
   H+ (m_h_e_Extracellular) <=> H+ (m_h_e_Extracellular_boundary)  (extracellular)
   Genes: NONE

202. L-Idonate exchange
   L-Idonate (m_idon_l_e_Extracellular) => L-Idonate (m_idon_l_e_Extracellular_boundary)  (extracellular)
   Genes: NONE

203. L-Isoleucine exchange
   L-Isoleucine (m_ile_l_e_Extracellular) => L-Isoleucine (m_ile_l_e_Extracellular_boundary)  (extracellular)
   Genes: NONE

204. IMP exchange
   IMP (m_imp_e_Extracellular) => IMP (m_imp_e_Extracellular_boundary)  (extracellular)
   Genes: NONE

205. Indole exchange
   Indole (m_indole_e_Extracellular) => Indole (m_indole_e_Extracellular_boundary)  (extracellular)
   Genes: NONE

206. myo-Inositol exchange
   myo-Inositol (m_inost_e_Extracellular) => myo-Inositol (m_inost_e_Extracellular_boundary)  (extracellular)
   Genes: NONE

207. Inosine exchange
   Inosine (m_ins_e_Extracellular) => Inosine (m_ins_e_Extracellular_boundary)  (extracellular)
   Genes: NONE

208. Isethionic acid exchange
   Isethionic acid (m_isetac_e_Extracellular) => Isethionic acid (m_isetac_e_Extracellular_boundary)  (extracellular)
   Genes: NONE

209. KDO(2)-lipid IV(A) exchange
   KDO(2)-lipid IV(A) (m_kdo2lipid4_e_Extracellular) => KDO(2)-lipid IV(A) (m_kdo2lipid4_e_Extracellular_boundary)  (extracellular)
   Genes: NONE

210. K+ exchange
   potassium (m_k_e_Extracellular) <=> potassium (m_k_e_Extracellular_boundary)  (extracellular)
   Genes: NONE

211. D-lactate exchange
   D-Lactate (m_lac_d_e_Extracellular) => D-Lactate (m_lac_d_e_Extracellular_boundary)  (extracellular)
   Genes: NONE

212. L-Lactate exchange
   L-Lactate (m_lac_l_e_Extracellular) => L-Lactate (m_lac_l_e_Extracellular_boundary)  (extracellular)
   Genes: NONE

213. L-alanine-D-glutamate-meso-2,6-diaminoheptanedioate-D-alanine exchange
   L-alanine-D-glutamate-meso-2,6-diaminoheptanedioate-D-alanine (m_laladglumdapdala_e_Extracellular) => L-alanine-D-glutamate-meso-2,6-diaminoheptanedioate-D-alanine (m_laladglumdapdala_e_Extracellular_boundary)  (extracellular)
   Genes: NONE

214. L-alanine-D-glutamate-meso-2,6-diaminoheptanedioate exchange
   L-alanine-D-glutamate-meso-2,6-diaminoheptanedioate (m_laladglumdap_e_Extracellular) => L-alanine-D-glutamate-meso-2,6-diaminoheptanedioate (m_laladglumdap_e_Extracellular_boundary)  (extracellular)
   Genes: NONE

215. Lactose exchange
   Lactose (m_lcts_e_Extracellular) => Lactose (m_lcts_e_Extracellular_boundary)  (extracellular)
   Genes: NONE

216. L-Leucine exchange
   L-Leucine (m_leu_l_e_Extracellular) => L-Leucine (m_leu_l_e_Extracellular_boundary)  (extracellular)
   Genes: NONE

217. cold adapted KDO(2)-lipid (A) exchange
   cold adapted KDO(2)-lipid (A) (m_lipa_cold_e_Extracellular) => cold adapted KDO(2)-lipid (A) (m_lipa_cold_e_Extracellular_boundary)  (extracellular)
   Genes: NONE

218. KDO(2)-lipid (A) exchange
   KDO(2)-lipid (A) (m_lipa_e_Extracellular) => KDO(2)-lipid (A) (m_lipa_e_Extracellular_boundary)  (extracellular)
   Genes: NONE

219. L-Lysine exchange
   L-Lysine (m_lys_l_e_Extracellular) => L-Lysine (m_lys_l_e_Extracellular_boundary)  (extracellular)
   Genes: NONE

220. L-Lyxose exchange
   L-Lyxose (m_lyx_l_e_Extracellular) => L-Lyxose (m_lyx_l_e_Extracellular_boundary)  (extracellular)
   Genes: NONE

221. Maltohexaose exchange
   Maltohexaose (m_malthx_e_Extracellular) => Maltohexaose (m_malthx_e_Extracellular_boundary)  (extracellular)
   Genes: NONE

222. Maltopentaose exchange
   Maltopentaose (m_maltpt_e_Extracellular) => Maltopentaose (m_maltpt_e_Extracellular_boundary)  (extracellular)
   Genes: NONE

223. Maltotriose exchange
   Maltotriose (m_malttr_e_Extracellular) => Maltotriose (m_malttr_e_Extracellular_boundary)  (extracellular)
   Genes: NONE

224. Maltotetraose exchange
   Maltotetraose (m_maltttr_e_Extracellular) => Maltotetraose (m_maltttr_e_Extracellular_boundary)  (extracellular)
   Genes: NONE

225. Maltose exchange
   Maltose (m_malt_e_Extracellular) => Maltose (m_malt_e_Extracellular_boundary)  (extracellular)
   Genes: NONE

226. D-Malate exchange
   D-Malate (m_mal_d_e_Extracellular) => D-Malate (m_mal_d_e_Extracellular_boundary)  (extracellular)
   Genes: NONE

227. L-Malate exchange
   L-Malate (m_mal_l_e_Extracellular) => L-Malate (m_mal_l_e_Extracellular_boundary)  (extracellular)
   Genes: NONE

228. D-Mannose 6-phosphate exchange
   D-Mannose 6-phosphate (m_man6p_e_Extracellular) => D-Mannose 6-phosphate (m_man6p_e_Extracellular_boundary)  (extracellular)
   Genes: NONE

229. 2(alpha-D-Mannosyl)-D-glycerate exchange
   2(alpha-D-Mannosyl)-D-glycerate (m_manglyc_e_Extracellular) => 2(alpha-D-Mannosyl)-D-glycerate (m_manglyc_e_Extracellular_boundary)  (extracellular)
   Genes: NONE

230. D-Mannose exchange
   D-Mannose (m_man_e_Extracellular) => D-Mannose (m_man_e_Extracellular_boundary)  (extracellular)
   Genes: NONE

231. Melibiose exchange
   Melibiose (m_melib_e_Extracellular) => Melibiose (m_melib_e_Extracellular_boundary)  (extracellular)
   Genes: NONE

232. L-methionine-R-sulfoxide exchange
   L-methionine-R-sulfoxide (m_metsox_r_l_e_Extracellular) => L-methionine-R-sulfoxide (m_metsox_r_l_e_Extracellular_boundary)  (extracellular)
   Genes: NONE

233. L-Methionine S-oxide exchange
   L-Methionine Sulfoxide (m_metsox_s_l_e_Extracellular) => L-Methionine Sulfoxide (m_metsox_s_l_e_Extracellular_boundary)  (extracellular)
   Genes: NONE

234. D-Methionine exchange
   D-Methionine (m_met_d_e_Extracellular) => D-Methionine (m_met_d_e_Extracellular_boundary)  (extracellular)
   Genes: NONE

235. L-Methionine exchange
   L-Methionine (m_met_l_e_Extracellular) => L-Methionine (m_met_l_e_Extracellular_boundary)  (extracellular)
   Genes: NONE

236. Mg exchange
   magnesium (m_mg2_e_Extracellular) <=> magnesium (m_mg2_e_Extracellular_boundary)  (extracellular)
   Genes: NONE

237. myo-Inositol hexakisphosphate exchange
   myo-Inositol hexakisphosphate (m_minohp_e_Extracellular) => myo-Inositol hexakisphosphate (m_minohp_e_Extracellular_boundary)  (extracellular)
   Genes: NONE

238. S-Methyl-L-methionine exchange
   S-Methyl-L-methionine (m_mmet_e_Extracellular) => S-Methyl-L-methionine (m_mmet_e_Extracellular_boundary)  (extracellular)
   Genes: NONE

239. Mn2+ exchange
   Mn2+ (m_mn2_e_Extracellular) <=> Mn2+ (m_mn2_e_Extracellular_boundary)  (extracellular)
   Genes: NONE

240. D-Mannitol exchange
   D-Mannitol (m_mnl_e_Extracellular) => D-Mannitol (m_mnl_e_Extracellular_boundary)  (extracellular)
   Genes: NONE

241. Molybdate exchange
   Molybdate (m_mobd_e_Extracellular) <=> Molybdate (m_mobd_e_Extracellular_boundary)  (extracellular)
   Genes: NONE

242. methanesulfonate exchange
   methanesulfonate (m_mso3_e_Extracellular) => methanesulfonate (m_mso3_e_Extracellular_boundary)  (extracellular)
   Genes: NONE

243. Nitrous oxide exchange
   Nitrous oxide (m_n2o_e_Extracellular) => Nitrous oxide (m_n2o_e_Extracellular_boundary)  (extracellular)
   Genes: NONE

244. Sodium exchange
   Sodium (m_na1_e_Extracellular) => Sodium (m_na1_e_Extracellular_boundary)  (extracellular)
   Genes: NONE

245. Nicotinate exchange
   Nicotinate (m_nac_e_Extracellular) => Nicotinate (m_nac_e_Extracellular_boundary)  (extracellular)
   Genes: NONE

246. Ammonia exchange
   Ammonium (m_nh4_e_Extracellular) <=> Ammonium (m_nh4_e_Extracellular_boundary)  (extracellular)
   Genes: NONE

247. Ni2+ exchange
   nickel (m_ni2_e_Extracellular) => nickel (m_ni2_e_Extracellular_boundary)  (extracellular)
   Genes: NONE

248. NMN exchange
   NMN (m_nmn_e_Extracellular) => NMN (m_nmn_e_Extracellular_boundary)  (extracellular)
   Genes: NONE

249. Nitrite exchange
   Nitrite (m_no2_e_Extracellular) => Nitrite (m_no2_e_Extracellular_boundary)  (extracellular)
   Genes: NONE

250. Nitrate exchange
   Nitrate (m_no3_e_Extracellular) => Nitrate (m_no3_e_Extracellular_boundary)  (extracellular)
   Genes: NONE

251. Nitric oxide exchange
   Nitric oxide (m_no_e_Extracellular) => Nitric oxide (m_no_e_Extracellular_boundary)  (extracellular)
   Genes: NONE

252. (O16 antigen)x4 core oligosaccharide lipid A exchange
   (O16 antigen)x4 core oligosaccharide lipid A (m_o16a4colipa_e_Extracellular) => (O16 antigen)x4 core oligosaccharide lipid A (m_o16a4colipa_e_Extracellular_boundary)  (extracellular)
   Genes: NONE

253. Superoxide anion exchange
   Superoxide anion (m_o2s_e_Extracellular) => Superoxide anion (m_o2s_e_Extracellular_boundary)  (extracellular)
   Genes: NONE

254. O2 exchange
   O2 (m_o2_e_Extracellular) <=> O2 (m_o2_e_Extracellular_boundary)  (extracellular)
   Genes: NONE

255. octadecanoate (n-C18:0) exchange
   octadecanoate (n-C18:0) (m_ocdca_e_Extracellular) => octadecanoate (n-C18:0) (m_ocdca_e_Extracellular_boundary)  (extracellular)
   Genes: NONE

256. octadecenoate (n-C18:1) exchange
   octadecenoate (n-C18:1) (m_ocdcea_e_Extracellular) => octadecenoate (n-C18:1) (m_ocdcea_e_Extracellular_boundary)  (extracellular)
   Genes: NONE

257. octanoate (n-C8:0) exchange
   octanoate (n-C8:0) (m_octa_e_Extracellular) => octanoate (n-C8:0) (m_octa_e_Extracellular_boundary)  (extracellular)
   Genes: NONE

258. Ornithine exchange
   Ornithine (m_orn_e_Extracellular) => Ornithine (m_orn_e_Extracellular_boundary)  (extracellular)
   Genes: NONE

259. Orotate exchange
   Orotate (m_orot_e_Extracellular) => Orotate (m_orot_e_Extracellular_boundary)  (extracellular)
   Genes: NONE

260. Phenylacetaldehyde exchange
   Phenylacetaldehyde (m_pacald_e_Extracellular) => Phenylacetaldehyde (m_pacald_e_Extracellular_boundary)  (extracellular)
   Genes: NONE

261. Phenethylamine exchange
   Phenethylamine (m_peamn_e_Extracellular) => Phenethylamine (m_peamn_e_Extracellular_boundary)  (extracellular)
   Genes: NONE

262. Protoheme exchange
   Protoheme (m_pheme_e_Extracellular) => Protoheme (m_pheme_e_Extracellular_boundary)  (extracellular)
   Genes: NONE

263. L-Phenylalanine exchange
   L-Phenylalanine (m_phe_l_e_Extracellular) => L-Phenylalanine (m_phe_l_e_Extracellular_boundary)  (extracellular)
   Genes: NONE

264. Phosphate exchange
   Phosphate (m_pi_e_Extracellular) <=> Phosphate (m_pi_e_Extracellular_boundary)  (extracellular)
   Genes: NONE

265. (R)-Pantothenate exchange
   (R)-Pantothenate (m_pnto_r_e_Extracellular) => (R)-Pantothenate (m_pnto_r_e_Extracellular_boundary)  (extracellular)
   Genes: NONE

266. Propanal exchange
   Propanal (m_ppal_e_Extracellular) => Propanal (m_ppal_e_Extracellular_boundary)  (extracellular)
   Genes: NONE

267. Propionate exchange
   Propionate (n-C3:0) (m_ppa_e_Extracellular) => Propionate (n-C3:0) (m_ppa_e_Extracellular_boundary)  (extracellular)
   Genes: NONE

268. Phenylpropanoate exchange
   Phenylpropanoate (m_pppn_e_Extracellular) => Phenylpropanoate (m_pppn_e_Extracellular_boundary)  (extracellular)
   Genes: NONE

269. Phosphonate exchange
   Phosphonate (m_ppt_e_Extracellular) => Phosphonate (m_ppt_e_Extracellular_boundary)  (extracellular)
   Genes: NONE

270. L-Prolinylglycine exchange
   L-Prolinylglycine (m_progly_e_Extracellular) => L-Prolinylglycine (m_progly_e_Extracellular_boundary)  (extracellular)
   Genes: NONE

271. L-Proline exchange
   L-Proline (m_pro_l_e_Extracellular) => L-Proline (m_pro_l_e_Extracellular_boundary)  (extracellular)
   Genes: NONE

272. psicoselysine exchange
   psicoselysine (m_psclys_e_Extracellular) => psicoselysine (m_psclys_e_Extracellular_boundary)  (extracellular)
   Genes: NONE

273. O-Phospho-L-serine exchange
   O-Phospho-L-serine (m_pser_l_e_Extracellular) => O-Phospho-L-serine (m_pser_l_e_Extracellular_boundary)  (extracellular)
   Genes: NONE

274. Putrescine exchange
   Putrescine (m_ptrc_e_Extracellular) => Putrescine (m_ptrc_e_Extracellular_boundary)  (extracellular)
   Genes: NONE

275. Pyruvate exchange
   Pyruvate (m_pyr_e_Extracellular) => Pyruvate (m_pyr_e_Extracellular_boundary)  (extracellular)
   Genes: NONE

276. alpha-D-Ribose 5-phosphate exchange
   alpha-D-Ribose 5-phosphate (m_r5p_e_Extracellular) => alpha-D-Ribose 5-phosphate (m_r5p_e_Extracellular_boundary)  (extracellular)
   Genes: NONE

277. D-Ribose exchange
   D-Ribose (m_rib_d_e_Extracellular) => D-Ribose (m_rib_d_e_Extracellular_boundary)  (extracellular)
   Genes: NONE

278. L-Rhamnose exchange
   L-Rhamnose (m_rmn_e_Extracellular) => L-Rhamnose (m_rmn_e_Extracellular_boundary)  (extracellular)
   Genes: NONE

279. D-Sorbitol exchange
   D-Sorbitol (m_sbt_d_e_Extracellular) => D-Sorbitol (m_sbt_d_e_Extracellular_boundary)  (extracellular)
   Genes: NONE

280. D-Serine exchange
   D-Serine (m_ser_d_e_Extracellular) => D-Serine (m_ser_d_e_Extracellular_boundary)  (extracellular)
   Genes: NONE

281. L-Serine exchange
   L-Serine (m_ser_l_e_Extracellular) => L-Serine (m_ser_l_e_Extracellular_boundary)  (extracellular)
   Genes: NONE

282. Shikimate exchange
   Shikimate (m_skm_e_Extracellular) => Shikimate (m_skm_e_Extracellular_boundary)  (extracellular)
   Genes: NONE

283. sulfur dioxide exchange
   sulfur dioxide (m_so2_e_Extracellular) => sulfur dioxide (m_so2_e_Extracellular_boundary)  (extracellular)
   Genes: NONE

284. Sulfite exchange
   Sulfite (m_so3_e_Extracellular) => Sulfite (m_so3_e_Extracellular_boundary)  (extracellular)
   Genes: NONE

285. Sulfate exchange
   Sulfate (m_so4_e_Extracellular) <=> Sulfate (m_so4_e_Extracellular_boundary)  (extracellular)
   Genes: NONE

286. Spermidine exchange
   Spermidine (m_spmd_e_Extracellular) => Spermidine (m_spmd_e_Extracellular_boundary)  (extracellular)
   Genes: NONE

287. Succinate exchange
   Succinate (m_succ_e_Extracellular) => Succinate (m_succ_e_Extracellular_boundary)  (extracellular)
   Genes: NONE

288. Sucrose exchange
   Sucrose (m_sucr_e_Extracellular) => Sucrose (m_sucr_e_Extracellular_boundary)  (extracellular)
   Genes: NONE

289. sulfoacetate exchange
   sulfoacetate (m_sulfac_e_Extracellular) => sulfoacetate (m_sulfac_e_Extracellular_boundary)  (extracellular)
   Genes: NONE

290. L-tartrate exchange
   L-tartrate (m_tartr_l_e_Extracellular) => L-tartrate (m_tartr_l_e_Extracellular_boundary)  (extracellular)
   Genes: NONE

291. Taurine exchange
   Taurine (m_taur_e_Extracellular) => Taurine (m_taur_e_Extracellular_boundary)  (extracellular)
   Genes: NONE

292. Thiocyanate exchange
   Thiocyanate (m_tcynt_e_Extracellular) => Thiocyanate (m_tcynt_e_Extracellular_boundary)  (extracellular)
   Genes: NONE

293. Thiamin exchange
   Thiamin (m_thm_e_Extracellular) => Thiamin (m_thm_e_Extracellular_boundary)  (extracellular)
   Genes: NONE

294. L-Threonine O-3-phosphate exchange
   L-Threonine O-3-phosphate (m_thrp_e_Extracellular) => L-Threonine O-3-phosphate (m_thrp_e_Extracellular_boundary)  (extracellular)
   Genes: NONE

295. L-Threonine exchange
   L-Threonine (m_thr_l_e_Extracellular) => L-Threonine (m_thr_l_e_Extracellular_boundary)  (extracellular)
   Genes: NONE

296. Thymidine exchange
   Thymidine (m_thymd_e_Extracellular) => Thymidine (m_thymd_e_Extracellular_boundary)  (extracellular)
   Genes: NONE

297. Thymine exchange
   Thymine (m_thym_e_Extracellular) => Thymine (m_thym_e_Extracellular_boundary)  (extracellular)
   Genes: NONE

298. Trimethylamine N-oxide exchange
   Trimethylamine N-oxide (m_tmao_e_Extracellular) => Trimethylamine N-oxide (m_tmao_e_Extracellular_boundary)  (extracellular)
   Genes: NONE

299. Trimethylamine exchange
   trimethylamine (m_tma_e_Extracellular) => trimethylamine (m_tma_e_Extracellular_boundary)  (extracellular)
   Genes: NONE

300. Trehalose exchange
   Trehalose (m_tre_e_Extracellular) => Trehalose (m_tre_e_Extracellular_boundary)  (extracellular)
   Genes: NONE

301. L-Tryptophan exchange
   L-Tryptophan (m_trp_l_e_Extracellular) => L-Tryptophan (m_trp_l_e_Extracellular_boundary)  (extracellular)
   Genes: NONE

302. Thiosulfate exchange
   Thiosulfate (m_tsul_e_Extracellular) => Thiosulfate (m_tsul_e_Extracellular_boundary)  (extracellular)
   Genes: NONE

303. tetradecanoate (n-C14:0) exchange
   tetradecanoate (n-C14:0) (m_ttdca_e_Extracellular) => tetradecanoate (n-C14:0) (m_ttdca_e_Extracellular_boundary)  (extracellular)
   Genes: NONE

304. tetradecenoate (n-C14:1) exchange
   tetradecenoate (n-C14:1) (m_ttdcea_e_Extracellular) => tetradecenoate (n-C14:1) (m_ttdcea_e_Extracellular_boundary)  (extracellular)
   Genes: NONE

305. tungstate exchange
   tungstate (m_tungs_e_Extracellular) => tungstate (m_tungs_e_Extracellular_boundary)  (extracellular)
   Genes: NONE

306. Tyramine exchange
   Tyramine (m_tym_e_Extracellular) => Tyramine (m_tym_e_Extracellular_boundary)  (extracellular)
   Genes: NONE

307. Phosphotyrosine exchange
   Phosphotyrosine (m_tyrp_e_Extracellular) => Phosphotyrosine (m_tyrp_e_Extracellular_boundary)  (extracellular)
   Genes: NONE

308. L-Tyrosine exchange
   L-Tyrosine (m_tyr_l_e_Extracellular) => L-Tyrosine (m_tyr_l_e_Extracellular_boundary)  (extracellular)
   Genes: NONE

309. UDP-N-acetyl-D-glucosamine exchange
   UDP-N-acetyl-D-glucosamine (m_uacgam_e_Extracellular) => UDP-N-acetyl-D-glucosamine (m_uacgam_e_Extracellular_boundary)  (extracellular)
   Genes: NONE

310. UDP-N-acetyl-D-galactosamine exchange
   UDP-N-acetyl-D-galactosamine (m_udpacgal_e_Extracellular) => UDP-N-acetyl-D-galactosamine (m_udpacgal_e_Extracellular_boundary)  (extracellular)
   Genes: NONE

311. UDPgalactose exchange
   UDPgalactose (m_udpgal_e_Extracellular) => UDPgalactose (m_udpgal_e_Extracellular_boundary)  (extracellular)
   Genes: NONE

312. UDP-D-glucuronate exchange
   UDP-D-glucuronate (m_udpglcur_e_Extracellular) => UDP-D-glucuronate (m_udpglcur_e_Extracellular_boundary)  (extracellular)
   Genes: NONE

313. UDPglucose exchange
   UDPglucose (m_udpg_e_Extracellular) => UDPglucose (m_udpg_e_Extracellular_boundary)  (extracellular)
   Genes: NONE

314. UMP exchange
   UMP (m_ump_e_Extracellular) => UMP (m_ump_e_Extracellular_boundary)  (extracellular)
   Genes: NONE

315. Uracil exchange
   Uracil (m_ura_e_Extracellular) => Uracil (m_ura_e_Extracellular_boundary)  (extracellular)
   Genes: NONE

316. Urea exchange
   Urea (m_urea_e_Extracellular) => Urea (m_urea_e_Extracellular_boundary)  (extracellular)
   Genes: NONE

317. Uridine exchange
   Uridine (m_uri_e_Extracellular) => Uridine (m_uri_e_Extracellular_boundary)  (extracellular)
   Genes: NONE

318. L-Valine exchange
   L-Valine (m_val_l_e_Extracellular) => L-Valine (m_val_l_e_Extracellular_boundary)  (extracellular)
   Genes: NONE

319. Xanthine exchange
   Xanthine (m_xan_e_Extracellular) => Xanthine (m_xan_e_Extracellular_boundary)  (extracellular)
   Genes: NONE

320. Xanthosine 5'-phosphate exchange
   Xanthosine 5'-phosphate (m_xmp_e_Extracellular) => Xanthosine 5'-phosphate (m_xmp_e_Extracellular_boundary)  (extracellular)
   Genes: NONE

321. Xanthosine exchange
   Xanthosine (m_xtsn_e_Extracellular) => Xanthosine (m_xtsn_e_Extracellular_boundary)  (extracellular)
   Genes: NONE

322. L-Xylulose exchange
   L-Xylulose (m_xylu_l_e_Extracellular) => L-Xylulose (m_xylu_l_e_Extracellular_boundary)  (extracellular)
   Genes: NONE

323. D-Xylose exchange
   D-Xylose (m_xyl_d_e_Extracellular) => D-Xylose (m_xyl_d_e_Extracellular_boundary)  (extracellular)
   Genes: NONE

324. Zinc exchange
   Zinc (m_zn2_e_Extracellular) <=> Zinc (m_zn2_e_Extracellular_boundary)  (extracellular)
   Genes: NONE

325. flavodoxin reductase (NADPH), EC 1.18.1.2
   flavodoxin (oxidized) + H+ + NADPH => flavodoxin (reduced) + NADP+  (cytosol)
   Genes: (ECs0715 and ECs4849) or (ECs3767 and ECs4849)

326. FMN phosphatase
   H+ + H2O + FMN => Riboflavin + Phosphate  (cytosol)
   Genes: (ECs0924) or (ECs4742)

327. core biomass reaction
   0.2905 L-Isoleucine [cytosol] + 0.4505 L-Leucine [cytosol] + 0.000223 10-Formyltetrahydrofolate [cytosol] + 0.09158 L-Cysteine [cytosol] + 0.01945 KDO(2)-lipid IV(A) [extracellular] + 0.003158 Molybdate [cytosol] + 0.02617 dTTP [cytosol] + 59.984 ATP [cytosol] + 0.007106 Fe2+ [cytosol] + 0.2411 L-Aspartate [cytosol] + 0.001831 NAD+ [cytosol] + 0.02702 dCTP [cytosol] + 0.02702 dGTP [cytosol] + 0.000576 CoA [cytosol] + 0.2958 L-Arginine [cytosol] + 0.5137 L-Alanine [cytosol] + 0.02617 dATP [cytosol] + 0.000223 Siroheme [cytosol] + 0.003158 Mn2+ [cytosol] + 0.000223 5,10-Methylenetetrahydrofolate [cytosol] + 0.000223 2-Octaprenyl-6-hydroxyphenol [cytosol] + 0.2411 L-Asparagine [cytosol] + 0.2632 L-Glutamate [cytosol] + 0.2158 L-Serine [cytosol] + 0.000223 FAD [cytosol] + 0.011843 Ammonium [cytosol] + 0.1759 L-Phenylalanine [cytosol] + 0.6126 Glycine [cytosol] + 0.2151 GTP [cytosol] + 5.5e-05 Undecaprenyl diphosphate [cytosol] + 0.007106 Fe3+ [cytosol] + 0.000447 NADP+ [cytosol] + 0.000223 S-Adenosyl-L-methionine [cytosol] + 0.1776 potassium [cytosol] + 0.000223 Riboflavin [cytosol] + 0.000223 Thiamine diphosphate [cytosol] + 0.05684 L-Tryptophan [cytosol] + 0.004737 Chloride [cytosol] + 0.003158 Co2+ [cytosol] + 0.004737 Calcium [cytosol] + 0.09474 L-Histidine [cytosol] + 0.1537 L-Methionine [cytosol] + 0.1441 UTP [cytosol] + 0.000223 Pyridoxal 5'-phosphate [cytosol] + 54.462 H2O [cytosol] + 0.04148 phosphatidylethanolamine (dihexadecanoyl, n-C16:0) [periplasm] + 0.02632 phosphatidylethanolamine (dihexadec-9enoyl, n-C16:1) [cytosol] + 0.3432 L-Lysine [cytosol] + 0.04889 phosphatidylethanolamine (dihexadec-9enoyl, n-C16:1) [periplasm] + 0.2211 L-Proline [cytosol] + 0.01389 two disacharide linked murein units, pentapeptide crosslinked tetrapeptide (A2pm->D-ala) (middle of chain) [periplasm] + 0.1379 L-Tyrosine [cytosol] + 0.000223 5,6,7,8-Tetrahydrofolate [cytosol] + 0.003158 Cu2+ [cytosol] + 0.2537 L-Threonine [cytosol] + 0.003158 Zinc [cytosol] + 0.007895 magnesium [cytosol] + 0.02233 phosphatidylethanolamine (dihexadecanoyl, n-C16:0) [cytosol] + 0.1335 CTP [cytosol] + 0.003948 Sulfate [cytosol] + 0.2632 L-Glutamine [cytosol] + 0.4232 L-Valine [cytosol] + 0.000223 Protoheme [cytosol] => 59.81 H+ [cytosol] + 59.81 ADP [cytosol] + 0.7739 Diphosphate [cytosol] + 59.806 Phosphate [cytosol]
   Genes: NONE

328. fucose synthetase
   GDP-4-dehydro-6-deoxy-D-mannose + NADPH => GDP-L-fucose + NADP+  (cytosol)
   Genes: NONE

329. Galactosamine-6-phosphate deaminase
   H2O + galactosamine-6-P => D-Tagatose 6-phosphate + Ammonium  (cytosol)
   Genes: NONE

330. glutaredoxin reductase, EC 1.8.4.2
   glutaredoxin (oxidized) + 2 Reduced glutathione => Oxidized glutathione + glutaredoxin (reduced)  (cytosol)
   Genes: (ECs4488) or (ECs0929) or (ECs2363) or (ECs1442)

331. glutathione S-transferase
   1-chloro-2,4-dinitrobenzene + Reduced glutathione <=> 2,4-dinitrophenyl-S-glutathione + H+ + hydrochloric acid  (cytosol)
   Genes: (ECs2344) or (ECs3185) or (ECs3186)

332. HCO3 equilibration reaction, EC 4.2.1.1
   CO2 + H2O <=> Bicarbonate + H+  (cytosol)
   Genes: (ECs0392) or (ECs0130)

333. N5-glutamine methyltransferase
   S-Adenosyl-L-methionine + L-Glutamine => H+ + S-Adenosyl-L-homocysteine + N5-methyl-L-glutamine  (cytosol)
   Genes: ECs3215

334. oxamate transcarbamoylase, EC 2.1.3.5
   Oxalureate + Phosphate => Carbamoyl phosphate + Oxamate  (cytosol)
   Genes: NONE

335. Sink needed to allow oxamate to leave system
   Oxamate (m_oxam_c_Cytosol) => Oxamate (m_oxam_c_Cytosol_boundary)  (cytosol)
   Genes: NONE

336. Phosphonate hydrogenase (periplasm)
   H2O + Phosphonate => Phosphate + H2  (periplasm)
   Genes: ECs3698

337. retro-aldol cleavage
   2-keto-3-deoxy-L-rhamnonate (KDR) <=> D-Lactaldehyde + Pyruvate  (cytosol)
   Genes: NONE

338. Selenophosphate synthase, EC 2.7.9.3
   H2O + Selenide + ATP => Phosphate + Selenophosphate + AMP  (cytosol)
   Genes: ECs4931

339. (1R,6R)-2-succinyl-6-hydroxy-2,4-cyclohexadiene-1-carboxylate synthase
   2-succinyl-5-enolpyruvyl-6-hydroxy-3-cyclohexene-1-carboxylate => (1R,6R)-6-hydroxy-2-succinylcyclohexa-2,4-diene-1-carboxylate + H+ + Pyruvate  (cytosol)
   Genes: ECs5346

340. superoxide dismutase, EC 1.15.1.1
   2 Superoxide anion + 2 H+ => O2 + Hydrogen peroxide  (cytosol)
   Genes: (ECs4834) or (ECs2365)

341. superoxide dismutase, EC 1.15.1.1
   2 Superoxide anion + 2 H+ => Hydrogen peroxide + O2  (periplasm)
   Genes: (ECs2355) or (ECs1120)

342. hydrogen peroxide reductase (thioredoxin)
   Reduced thioredoxin + Hydrogen peroxide => 2 H2O + Oxidized thioredoxin  (cytosol)
   Genes: (ECs3342 and ECs3448) or (ECs3342 and ECs4714)

343. uricase, EC 1.7.3.3
   2 H2O + O2 + Urate => CO2 + Allantoin + Hydrogen peroxide  (cytosol)
   Genes: NONE

344. formyl-CoA transferase
   formyl-CoA + oxalate => oxalyl-CoA + Formate  (cytosol)
   Genes: ECs3254

345. oxalyl-CoA carboxylase
   H+ + oxalyl-CoA <=> formyl-CoA + CO2  (cytosol)
   Genes: ECs3253